Pyrimidine catabolism in an organism or community that the file does not name
Subsystem of SRR9222448.asm1 (Gibbons-Lab/2021_microbiome_course_data), a genome-scale metabolic model of an organism or community that the file does not name. It holds 5 reactions and 4 genes.
The model file names no subsystems; reactions are grouped by the subsystem or pathway that their identifiers have in BiGG, VMH, KEGG or MetaCyc, so a group may be only a fragment of its pathway.

1. Dihydropyrimidinase (5,6-dihydrouracil), EC 3.5.2.2
   5,6-dihydrouracil + H2O → N-Carbamoyl-beta-alanine + H+  (cytosol)
   Genes: k141_179_32 or k141_229_33

2. Dihydropyrimidinase (dihydrothymine), EC 3.5.2.2
   5,6-Dihydrothymine + H2O → 3-Ureidoisobutyrate + H+  (cytosol)
   Genes: k141_179_32

3. Beta-ureidopropionase (D-3-amino-isobutanoate forming)
   3-Ureidoisobutyrate + H2O + 2 H+ → D-3-Amino-isobutanoate + CO2 + Ammonium  (cytosol)

4. Dihydrouracil dehydrogenase (NADP), EC 1.3.1.2
   5,6-dihydrouracil + NADP+ ⇌ H+ + NADPH + Uracil  (cytosol)
   Genes: k141_107_3 and k141_229_36

5. Dihydrothymin dehydrogenase (NADP), EC 1.3.1.2
   5,6-Dihydrothymine + NADP+ ⇌ H+ + NADPH + Thymine  (cytosol)
   Genes: k141_107_3 and k141_229_36

Genes: k141_179_32, k141_229_33, k141_107_3, k141_229_36